AGORA2 Enterococcus faecalis ERV37: Others
Organism: Enterococcus faecalis ERV37
3 reactions and 6 genes.

1. Trimetaphosphate hydrolase (TMPH)
   H2O + Trimetaphosphate ⇌ H+ + triphosphate(5-)  (cytosol)
   Genes: WP_002389647.1

2. triphosphoribosyl-dephospho-CoA synthase (TPRDPCOAS)
   ATP + Dephospho-CoA + H+ ⇌ Adenine + 2-(5-triphosphoribosyl)-3-dephospho-CoA  (cytosol)
   Genes: WP_002379040.1 or WP_002356624.1 or HMPREF1333_RS19215 or HMPREF1333_RS11815

3. Peptide-methionine thioredoxin-disulfide S-oxidoreductase (TRDOXOX)
   H2O + Peptide-L-methionine + Oxidized thioredoxin ⇌ Peptide-L-methionine (R)-S-oxide + Reduced thioredoxin  (cytosol)
   Genes: HMPREF1333_RS13895

Genes: WP_002389647.1, WP_002379040.1, WP_002356624.1, HMPREF1333_RS19215, HMPREF1333_RS11815, HMPREF1333_RS13895